# Novobiocin biosynthesis - Klebsiella michiganensis KCTC 1686
KEGG pathway kox00401
Organism: Klebsiella michiganensis KCTC 1686 (Prokaryotes > Bacteria > Enterobacteria > Klebsiella)
Genes are placed on KEGG's reference pathway by orthology. The organism may not use every step.
Class: Metabolism > Biosynthesis of other secondary metabolites

[Reactions]
- L-Tyrosine <=> 3-(4-Hydroxyphenyl)pyruvate. L-Tyrosine + 2-Oxoglutarate <=> 3-(4-Hydroxyphenyl)pyruvate + L-Glutamate (R00734, EC 2.6.1.1, 2.6.1.57, 2.6.1.9). Catalysed by aspartate aminotransferase: KOX_16370; aspartate aminotransferase: KOX_16095; histidinol-phosphate aminotransferase: KOX_25040; aromatic-amino-acid transaminase: KOX_08310.
- Prephenate => 3-(4-Hydroxyphenyl)pyruvate. Prephenate + NAD+ <=> 3-(4-Hydroxyphenyl)pyruvate + CO2 + NADH + H+ (R01728, EC 1.3.1.12). Catalysed by chorismate mutase / prephenate dehydrogenase: tyrA (KOX_00040).
